KBase model GCF_000020965.1: Galactose metabolism
Organism: Dictyoglomus thermophilum H-6-12
8 reactions and 10 genes.
The model file names no subsystems; reactions are grouped by the subsystem or pathway that their identifiers have in BiGG, VMH, KEGG or MetaCyc, so a group may be only a fragment of its pathway.

1. ATP:D-tagatose-6-phosphate 1-phosphotransferase (rxn02314_c0), EC 2.7.1.11, 2.7.1.144, 2.7.1.56
   ATP + D-Tagatose 6-phosphate <-> ADP + H+ + D-Tagatose 1,6-biphosphate  (cytosol)
   Genes: DICTH_RS03400 or (DICTH_RS06170 and DICTH_RS06150)

2. UDPglucose 4-epimerase (rxn00214_c0), EC 5.1.3.2
   UDP-glucose <-> UDP-galactose  (cytosol)
   Genes: DICTH_RS05960

3. UTP:alpha-D-galactose-1-phosphate uridylyltransferase (rxn00355_c0), EC 2.7.7.10
   UTP + D-Galactose 1-phosphate <-> PPi + UDP-galactose  (cytosol)
   Genes: DICTH_RS05175

4. a-galactosidase (stachyose) (rxn02596_c0), EC 3.2.1.22
   H2O + Stachyose -> Galactose + Melitose  (cytosol)
   Genes: DICTH_RS07545 and DICTH_RS01485 and DICTH_RS00580 and DICTH_RS01285

5. melibiose galactohydrolase (rxn00817_c0), EC 3.2.1.22
   H2O + Melibiose <-> D-Glucose + Galactose  (cytosol)
   Genes: DICTH_RS07545 and DICTH_RS01485 and DICTH_RS01285 and DICTH_RS00580

6. ATP:D-galactose 1-phosphotransferase (rxn00808_c0), EC 2.7.1.6
   ATP + Galactose <-> ADP + H+ + D-Galactose 1-phosphate  (cytosol)
   Genes: DICTH_RS05170

7. Raffinose galactohydrolase (rxn00818_c0), EC 3.2.1.22
   H2O + Melitose -> Sucrose + Galactose  (cytosol)
   Genes: DICTH_RS01285 and DICTH_RS07545 and DICTH_RS01485 and DICTH_RS00580

8. rxn03838 (rxn03838_c0), EC 3.2.1.22
   H2O + Manninotriose -> Galactose + Melibiose  (cytosol)
   Genes: DICTH_RS01285 and DICTH_RS07545 and DICTH_RS01485 and DICTH_RS00580

Genes: DICTH_RS03400, DICTH_RS06170, DICTH_RS06150, DICTH_RS05960, DICTH_RS07545, DICTH_RS01485, DICTH_RS01285, DICTH_RS00580, DICTH_RS05175, DICTH_RS05170